Cardiolipin Biosynthesis CL(18:0/16:0/18:0/20:4(5Z,8Z,11Z,14Z)) (SMP0078136, PW079152)

Organism: Bos taurus
Category: Metabolite Pathway / Metabolic
Propagated by homology from SMP0027938

Summary
Cardiolipin (CL) is an important component of the inner mitochondrial membrane where it constitutes about 20% of the total lipid composition. It is essential for the optimal function of numerous enzymes that are involved in mitochondrial energy metabolism. (Wikipedia) Cardiolipin biosynthesis occurs mainly in the mitochondria, but there also exists an alternative synthesis route for CDP-diacylglycerol that takes place in the endoplasmic reticulum. This second route may supplement this pathway. All membrane-localized enzymes are coloured dark green in the image. First, dihydroxyacetone phosphate (or glycerone phosphate) from glycolysis is used by the cytosolic enzyme glycerol-3-phosphate dehydrogenase [NAD(+)] to synthesize sn-glycerol 3-phosphate. Second, the mitochondrial outer membrane enzyme glycerol-3-phosphate acyltransferase esterifies an acyl-group to the sn-1 position of sn-glycerol 3-phosphate to form 1-acyl-sn-glycerol 3-phosphate (lysophosphatidic acid or LPA). Third, the enzyme 1-acyl-sn-glycerol-3-phosphate acyltransferase converts LPA into phosphatidic acid (PA or 1,2-diacyl-sn-glycerol 3-phosphate) by esterifying an acyl-group to the sn-2 position of the glycerol backbone. PA is then transferred to the inner mitochondrial membrane to continue cardiolipin synthesis. Fourth, magnesium-dependent phosphatidate cytidylyltransferase catalyzes the conversion of PA into CDP-diacylglycerol. Fifth, CDP-diacylglycerol--glycerol-3-phosphate 3-phosphatidyltransferase synthesizes phosphatidylglycerophosphate (PGP). Sixth, phosphatidylglycerophosphatase and protein-tyrosine phosphatase dephosphorylates PGP to form phosphatidylglycerol (PG). Last, cardiolipin synthase catalyzes the synthesis of cardiolipin by transferring a phosphatidyl group from a second CDP-diacylglycerol to PG. It requires a divalent metal cation cofactor.

Steps
1. NADH + Dihydroxyacetone phosphate + Hydrogen Ion => NAD + Glycerol 3-phosphate; catalyst: Glycerol-3-phosphate dehydrogenase [NAD(+)], cytoplasmic (GPD1)
2. Stearoyl-CoA + Glycerol 3-phosphate => Coenzyme A + LPA(18:0/0:0); catalyst: Dihydroxyacetone phosphate acyltransferase (GNPAT)
3. LPA(18:0/0:0) + Palmityl-CoA => Coenzyme A + PA(18:0/16:0); catalyst: 1-acyl-sn-glycerol-3-phosphate acyltransferase delta (AGPAT4)
4. Transport: PA(18:0/16:0) [Mitochondrial Outer Membrane] => PA(18:0/16:0) [Mitochondrial Inner Membrane]
5. Cytidine triphosphate + PA(18:0/16:0) => Pyrophosphate + CDP-DG(18:0/16:0); catalyst: Phosphatidate cytidylyltransferase 2 (CDS2); EC 2.7.7.41
6. CDP-DG(18:0/16:0) + Glycerol 3-phosphate => Cytidine monophosphate + PGP(18:0/16:0); catalyst: CDP-diacylglycerol--glycerol-3-phosphate 3-phosphatidyltransferase, mitochondrial (PGS1); EC 2.7.8.5
7. Water + PGP(18:0/16:0) => PG(18:0/16:0) + Phosphate; catalyst: Protein tyrosine phosphatase, mitochondrial 1 (PTPMT1)
8. CDP-DG(18:0/20:4(5Z,8Z,11Z,14Z)) + PG(18:0/16:0) => Cytidine monophosphate + CL(18:0/16:0/18:0/20:4(5Z,8Z,11Z,14Z)); catalyst: CRLS1 protein (CRLS1)

Linked pathways
Glycolysis via Dihydroxyacetone phosphate

Proteins
Glycerol-3-phosphate dehydrogenase [NAD(+)], cytoplasmic (GPD1, Q5EA88); Phosphatidate cytidylyltransferase 2 (CDS2, A0JNC1); Dihydroxyacetone phosphate acyltransferase (GNPAT, A4IF87); CDP-diacylglycerol--glycerol-3-phosphate 3-phosphatidyltransferase, mitochondrial (PGS1, Q2KJ28); CRLS1 protein (CRLS1, A5PJS7); Protein tyrosine phosphatase, mitochondrial 1 (PTPMT1, Q2NKZ7); 1-acyl-sn-glycerol-3-phosphate acyltransferase delta (AGPAT4, Q5E9R2)

Metabolites
CDP-DG(18:0/16:0); CDP-DG(18:0/20:4(5Z,8Z,11Z,14Z)); CL(18:0/16:0/18:0/20:4(5Z,8Z,11Z,14Z)); Coenzyme A; Cytidine monophosphate; Cytidine triphosphate; Dihydroxyacetone phosphate; Glycerol 3-phosphate; Hydrogen Ion; LPA(18:0/0:0); NAD; NADH; PA(18:0/16:0); PG(18:0/16:0); PGP(18:0/16:0); Palmityl-CoA; Phosphate; Pyrophosphate; Stearoyl-CoA; Water

References
PMID 22409430, PMID 16305752, PMID 19393038